One subsystem of Path2Models BMID000000142641, a genome-scale metabolic model of Bifidobacterium longum subsp. infantis (strain ATCC 15697 / DSM 20088 / JCM 1222 / NCTC 11817 / S12): 2 reactions and 2 genes.
The model assigns no subsystems; reactions are grouped by the KEGG pathway of their KEGG reaction, so a group may be only a fragment of its pathway. Arrows are two-way because the pipeline did not curate directions.

1. 4-Nitrophenyl phosphate phosphohydrolase, EC 3.1.3.1, 3.1.3.2, 3.1.3.41
   H2O + 4-nitrophenyl phosphate <-> H(+) + 4-nitrophenolate + phosphate  (intracellular)
   Genes: BLIJ_0144

2. Benzoyl phosphate phosphohydrolase, EC 3.6.1.7
   H2O + Benzoyl phosphate <-> 2 H(+) + benzoate + phosphate  (intracellular)
   Genes: BLIJ_0838

Subsystem: Aminobenzoate degradation